One subsystem of SRR9220127.asm1 (Gibbons-Lab/2021_microbiome_course_data), a genome-scale metabolic model of an organism or community that the file does not name: 3 reactions and 5 genes.
The model file names no subsystems; reactions are grouped by the subsystem or pathway that their identifiers have in BiGG, VMH, KEGG or MetaCyc, so a group may be only a fragment of its pathway.

- 7,8-Dihydrofolate + H+ + NADH → NAD+ + 5,6,7,8-Tetrahydrofolate in the cytosol. Dihydrofolate reductase (NAD+) (EC 1.5.1.3), encoded by k141_137_88 or k141_156_11. KEGG R00936; MetaNetX MNXR97402.
- S Aminomethyldihydrolipoylprotein CH6NS2X + 5,6,7,8-Tetrahydrofolate → Dihydrolipolprotein H2S2X + 5,10-Methylenetetrahydrofolate + Ammonium in the cytosol. Glycine cleavage complex (EC 2.1.2.10), encoded by k141_255_6 or (k141_255_6 and k141_337_67). KEGG R04125; MetaNetX MNXR100068.
- N1-(5-Phospho-D-ribosyl)glycinamide + H2O + 5,10-Methenyltetrahydrofolate → N2-Formyl-N1-(5-phospho-D-ribosyl)glycinamide + 2 H+ + 5,6,7,8-Tetrahydrofolate in the cytosol. FGFT_1, encoded by k141_648_222.

Subsystem: One carbon pool by folate